Model Exported from COBRA Toolbox (emilpaulitz/PCM): MetaCyc:L-methionine biosynthesis II
Organism: an organism or community that the file does not name
4 reactions and 4 genes.

- Homocysteine + 5-Methyltetrahydropteroyltri-L-glutamate → L-Methionine + Tetrahydropteroyltri-L-glutamate in the chloroplast. 5-Methyltetrahydropteroyltri-L-glutamate:L-homocysteine S-methyltransferase (EC 2.1.1.14), encoded by LOC102588440.
- Adenosine 5-triphosphate + Homoserine → Adenosine 5-diphosphate + H+, proton + O-Phosphohomoserine in the chloroplast. H-Ser kinase (EC 2.7.1.39), encoded by LOC102600638 or LOC102602692. KEGG R01771.
- Dehydroalanine → 2-Iminopropanoate in the chloroplast. R11100 (EC 4.1.99.1, 4.1.99.2, 4.3.1.17, 4.3.3.8), encoded by lcl_NW_006239595.1_prot_XP_006366786.1_35977. Evidence and GPR from Uniprot or BRENDA
- H2O, water + 2-Iminopropanoate → Ammonia + Pyruvate in the chloroplast. 2-iminopropanoate aminohydrolase (EC 3.5.99.10, 4.1.99.1, 4.1.99.2, 4.3.1.17), encoded by lcl_NW_006239595.1_prot_XP_006366786.1_35977. Evidence and GPR from Uniprot or BRENDA